Penicillin and cephalosporin biosynthesis - Microbacterium sp. HA-8
KEGG pathway mici00311
Organism: Microbacterium sp. HA-8 (Prokaryotes > Bacteria > Actinomycetota > Microbacterium)
Genes are placed on KEGG's reference pathway by orthology. The organism may not use every step.
Class: Metabolism > Biosynthesis of other secondary metabolites

Penicillins (Penams) and cephalosporins (cephems) are beta-lactam antibiotics containing 6-aminopenicillanate (6-APA) and 7-aminocephalosporanate (7-ACA) nuclei, respectively. 6-APA and 7-ACA are key intermediates for a variety of semisynthetic penicillin and cephalosporin derivatives. Penicillins are produced only by fungi, while cephalosporins (including cephamycins) are produced by fungi and bacteria. Both antibiotics are synthesized from L-2-aminoadipate, L-cysteine and L-valine through a common pathway. It starts with the condensation of these three amino acids by the non-ribosomal peptide synthetase to form the tripeptide delta-(L-2-aminoadipyl)-L-cysteinyl-D-valine (ACV). The linear ACV tripeptide is then converted to bicyclic isopenicillin N by isopenicillin N synthase, in which the beta-lactam ring is formed. Isopenicillin N is the branch point of penicillin and cephalosporin pathways.

## Reactions
* Cephalosporin C => Deacetylcephalosporin C. Cephalosporin C + H2O <=> Deacetylcephalosporin C + Acetate (R03062, EC 3.1.1.41). Catalysed by cephalosporin-C deacetylase: AB2L57_15180.
* Penicillin => Penicilloic acid. Penicillin + H2O <=> Penicilloic acid (R06363, EC 3.5.2.6). Catalysed by beta-lactamase class A: AB2L57_16655.
